SRR9220031.asm1 (Gibbons-Lab/2021_microbiome_course_data): Carbohydrate Metabolism
Organism: an organism or community that the file does not name
5 reactions and 2 genes.
The model file names no subsystems; reactions are grouped by the subsystem or pathway that their identifiers have in BiGG, VMH, KEGG or MetaCyc, so a group may be only a fragment of its pathway.

1. Alpha-D-Glucose 1-epimerase (GLCE)
   D-Glucose <-> Beta-D-Glucose  (cytosol)

2. ATP D-glucose 6-phosphotransferase (GLCBPP)
   ATP + Beta-D-Glucose -> ADP + Beta D glucose 6 phosphate + H+  (cytosol)
   Genes: k141_104_8

3. Hexokinase (D-glucose:ATP) (HEX1_1)
   ATP + D-Glucose -> ADP + D-Glucose 6-phosphate + H+  (cytosol)
   Genes: k141_104_8

4. Hexokinase (D-fructose:ATP) (HEX7_1)
   ATP + D-Fructose -> ADP + D-Fructose 6-phosphate + H+  (cytosol)
   Genes: k141_93_16

5. Ribokinase reversible (RBK2)
   ATP + D-Ribose -> ADP + Alpha-D-Ribose 5-phosphate + H+  (cytosol)
   Genes: k141_93_16